# Tyrosine metabolism - Streptococcus suis P1/7 (serotype 2)
KEGG pathway ssi00350
Organism: Streptococcus suis P1/7 (serotype 2) (Prokaryotes > Bacteria > Bacilli > Streptococcus)
Genes are placed on KEGG's reference pathway by orthology. The organism may not use every step.
Class: Metabolism > Amino acid metabolism

[Reactions]
L-Tyrosine <=> 3-(4-Hydroxyphenyl)pyruvate. L-Tyrosine + 2-Oxoglutarate <=> 3-(4-Hydroxyphenyl)pyruvate + L-Glutamate (R00734, EC 2.6.1.9). Catalysed by histidinol-phosphate aminotransferase: hisC (SSU0765).
3,4-Dihydroxyphenylethyleneglycol <=> 3,4-Dihydroxymandelaldehyde. 3,4-Dihydroxyphenylethyleneglycol + NAD+ <=> 3,4-Dihydroxymandelaldehyde + NADH + H+ (R04880, EC 1.1.1.1). Catalysed by acetaldehyde dehydrogenase / alcohol dehydrogenase: adhE (SSU0261); alcohol dehydrogenase, propanol-preferring: adhP (SSU0260).
